One subsystem of Lactobacillus plantarum strain FlyG11.1.2 (Tjmoutinho/Lactobacillus), a genome-scale metabolic model of Lactiplantibacillus plantarum: 4 reactions and 7 genes.
The model file names no subsystems; reactions are grouped by the subsystem or pathway that their identifiers have in BiGG, VMH, KEGG or MetaCyc, so a group may be only a fragment of its pathway.

1. Sedoheptulose 1,7-bisphosphate D-glyceraldehyde-3-phosphate-lyase, EC 4.1.2.-, 4.1.2.13
   Sedoheptulose 1,7-bisphosphate <-> Glycerone-phosphate + D-Erythrose4-phosphate  (cytosol)
   Genes: 1590_._614_._peg_._1441

2. D-Fructose 6-phosphate:D-glyceraldehyde-3-phosphate glycolaldehyde transferase, EC 2.2.1.1
   D-fructose-6-phosphate + Glyceraldehyde3-phosphate <-> D-Xylulose5-phosphate + D-Erythrose4-phosphate  (cytosol)
   Genes: 1590_._614_._peg_._1234 or 1590_._614_._peg_._2214 or 1590_._614_._peg_._3391

3. Sedoheptulose 1,7-bisphosphate 1-phosphohydrolase, EC 3.1.3.11, 3.1.3.37
   H2O + Sedoheptulose 1,7-bisphosphate -> Phosphate + Sedoheptulose7-phosphate  (cytosol)
   Genes: 1590_._614_._peg_._1899

4. D-fructose-6-phosphate D-erythrose-4-phosphate-lyase (adding phosphate; acetyl-phosphate-forming), EC 4.1.2.22
   Phosphate + D-fructose-6-phosphate -> H2O + Acetylphosphate + D-Erythrose4-phosphate  (cytosol)
   Genes: 1590_._614_._peg_._3021 or 1590_._614_._peg_._3405

Subsystem: Carbon fixation in photosynthetic organisms